Starch and sucrose metabolism in Firmicutes bacterium CAG:24 / [Clostridium] sp. 2789STDY5834869 & 2789STDY5834922 (metagenomic species pangenome msp_0125)
Subsystem of Gut microbiome atlas model msp_0125, a genome-scale metabolic model of Firmicutes bacterium CAG:24 / [Clostridium] sp. 2789STDY5834869 & 2789STDY5834922 (metagenomic species pangenome msp_0125). It holds 17 reactions.
The model file names no subsystems; reactions are grouped by the subsystem or pathway that their identifiers have in BiGG, VMH, KEGG or MetaCyc, so a group may be only a fragment of its pathway.

reaction | equation | compartment | EC | gene rule | PMID
beta-D-Glucoside glucohydrolase | H2O + CELB => 2 beta-D-Glucose | cytosol | 3.2.1.21 | - | -
1,4-beta-D-Glucan glucohydrolase | H2O + CELB => 2 D-Glucose | cytosol | 3.2.1.74, 3.2.1.21 | - | -
Cellobiose:orthophosphate alpha-D-glucosyltransferase | Phosphate + H+ + CELB <=> D-Glucose + Glucose-1-phosphate | cytosol | 2.4.1.20 | - | -
Amylomaltase (maltotriose) | Maltose + Amylotriose <=> D-Glucose + Maltotetraose | cytosol | 2.4.1.25 | - | -
Amylomaltase (maltotetraose) | Maltose + Maltotetraose <=> D-Glucose + Maltopentaose | cytosol | 2.4.1.25 | - | -
Amylomaltase (maltopentaose) | Maltose + Maltopentaose <=> D-Glucose + Maltohexaose | cytosol | 2.4.1.25 | - | -
ATP:alpha-D-glucose-1-phosphate adenyltransferase | ATP + Glucose-1-phosphate <=> PPi + ADPglucose | cytosol | 2.7.7.27 | - | -
1,4-alpha-D-Glucan:orthophosphate alpha-D-glucosyltransferase | Phosphate + H+ + Starch <=> Glucose-1-phosphate + Amylose | cytosol | 2.4.1.1 | - | -
alpha,alpha-Trehalose-6-phosphate phosphoglucohydrolase | H2O + Trehalose 6-phosphate => D-Glucose + D-glucose-6-phosphate | cytosol | 3.2.1.122, 3.2.1.93 | - | -
UDPglucuronate 4-epimerase | UDPglucuronate <=> UDPgalacturonate | cytosol | 5.1.3.6 | - | -
beta-D-Glucose 1-phosphate 1,6-phosphomutase | beta-D-Glucose 1-phosphate <=> beta-D-Glucose 6-phosphate | cytosol | 5.4.2.6 | - | -
Protein-N(pai)-phosphohistidine:sugar N(pai)-phosphotransferase | H+ + Sucrose + Protein N-pros-phosphohistidine => 6-Phosphosucrose + Protein histidine | cytosol | 2.7.1.69 | - | -
Sucrose 6-phosphate fructohydrolase | H2O + 6-Phosphosucrose => D-glucose-6-phosphate + D-Fructose | cytosol | 3.2.1.26 | - | -
Cyclomaltodextrin dextrin-hydrolase (decyclizing) | H2O + Cyclomaltodextrin => Maltodextrin | cytosol | 3.2.1.54 | - | -
D-Glucoside glucohydrolase | H2O + D-Glucoside => D-Glucose + ROH | cytosol | 3.2.1.21 | - | -
1,4-alpha-D-Glucan maltohydrolase | Starch => 4 D-Glucose + Maltose | cytosol | 3.2.1.2 | - | -
alpha-D-Glucoside glucohydrolase | H2O + Maltose => 2 D-Glucose | cytosol | 3.2.1.20 | - | -